Peptidoglycan biosynthesis in Helicobacter pylori 26695
Subsystem of KBase model GCF_000008525.1, a genome-scale metabolic model of Helicobacter pylori 26695. It holds 7 reactions and 3 genes.
The model file names no subsystems; reactions are grouped by the subsystem or pathway that their identifiers have in BiGG, VMH, KEGG or MetaCyc, so a group may be only a fragment of its pathway.

- H2O + Bactoprenyl diphosphate => Phosphate + 2 H+ + Undecaprenylphosphate in the cytosol. Undecaprenyl-diphosphate phosphohydrolase (EC 3.6.1.27), no gene assigned.
- Undecaprenylphosphate + UDPMurAc(oyl-L-Ala-D-gamma-Glu-L-Lys-D-Ala-D-Ala) <=> UMP + MurAc(oyl-L-Ala-D-gamma-Glu-L-Lys-D-Ala-D-Ala)-diphospho- undecaprenol in the cytosol. UDPMurAc(oyl-L-Ala-D-gamma-Glu-L-Lys-D-Ala-D-Ala):undecaprenyl-phosphate phospho-N-acetylmuramoyl-pentapeptide-transferase (EC 2.7.8.13), encoded by HP0493.
- Undecaprenylphosphate + UDP-N-acetylmuramoyl-L-alanyl-D-glutamyl-6-carboxy-L-lysyl-D-alanyl- D-alanine <=> UMP + Undecaprenyl-diphospho-N-acetylmuramoyl-L-alanyl-D-glutamyl-meso-2-6-diaminopimeloyl-D-alanyl-D-alanine in the cytosol. UDP-N-acetylmuramoyl-L-alanyl-gamma-D-glutamyl-meso-2,6-diaminopimeloyl-D-alanyl-D-alanine:undecaprenyl-phosphate phospho-N-acetylmuramoyl-pentapeptide-transferase (EC 2.7.8.13), encoded by HP0493.
- UDP-N-acetylglucosamine + Undecaprenyl-diphospho-N-acetylmuramoyl-L-alanyl-D-glutamyl-meso-2-6-diaminopimeloyl-D-alanyl-D-alanine <=> UDP + Undecaprenyl-diphospho-N-acetylmuramoyl--N-acetylglucosamine-L-ala-D-glu-meso-2-6-diaminopimeloyl-D-ala-D-ala in the cytosol. UDP-N-acetyl-D-glucosamine:undecaprenyl-diphospho-N-acetylmuramoyl-L-alanyl-gamma-D-glutamyl-meso-2,6-diaminopimeloyl-D-alanyl-D-alanine 4-beta-N-acetylglucosaminlytransferase (EC 2.4.1.227), encoded by HP1155.
- ATP + NH3 + Undecaprenyl-diphospho-N-acetylmuramoyl--N-acetylglucosamine-L-ala-D-glu-meso-2-6-diaminopimeloyl-D-ala-D-ala => ADP + Phosphate + H+ + Undecaprenyl-diphospho-N-acetylmuramoyl-(N-acetylglucosamine)-L-alanyl-D-glutaminyl-meso-2,6-diaminopimeloyl-D-alanyl-D-alanine in the cytosol. Undecaprenyl-diphospho-N-acetylmuramoyl-(N-acetylglucosamine)- (EC 6.3.1.2), encoded by HP0512.
- UDP-N-acetylglucosamine + MurAc(oyl-L-Ala-D-gamma-Glu-L-Lys-D-Ala-D-Ala)-diphospho- undecaprenol <=> UDP + Undecaprenyl-diphospho-N-acetylmuramoyl-(N-acetylglucosamine)-L-alanyl-gamma-D-glutamyl-L-lysyl-D-alanyl-D-alanine in the cytosol. UDP-N-acetyl-D-glucosamine:N-acetyl-alpha-D-muramyl(oyl-L-Ala-gamma-D-Glu-L-Lys-D-Ala-D-Ala)-diphosphoundecaprenol 4-beta-N-acetylglucosaminlytransferase (EC 2.4.1.227), encoded by HP1155.
- ATP + NH3 + Undecaprenyl-diphospho-N-acetylmuramoyl-(N-acetylglucosamine)-L-alanyl-gamma-D-glutamyl-L-lysyl-D-alanyl-D-alanine => ADP + Phosphate + H+ + Undecaprenyl-diphospho-N-acetylmuramoyl-(N-acetylglucosamine)-L-alanyl-D-isoglutaminyl-L-lysyl-D-alanyl-D-alanine in the cytosol. Undecaprenyl-diphospho-N-acetylmuramoyl-(N-acetylglucosamine)-L-alanyl-gamma-D-glutamyl-L-lysyl-D-alanyl-D-alanine:ammonia ligase (ADP-forming) (EC 6.3.5.-), encoded by HP0512.

Genes: HP1155, HP0493, HP0512